One subsystem of H. lacustris strain haep (asaldivar93/haematococcus_lacustris), a genome-scale metabolic model of an organism or community that the file does not name: 3 reactions and 2 genes.

reaction | equation | compartment | EC | gene rule | PMID
AMP,sulfite:glutathione-disulfide oxidoreductase (adenosine-5'-phosphosulfate-forming), mitochondria | AMP + Oxidized glutathione + H+ + HSO3 ⇌ Adenosine 5'-phosphosulfate + 2 Reduced glutathione | mitochondrion | 1.8.4.9 | KAL6762300.1 | -
glutathione:hydrogen-peroxide oxidoreductase | 2 Reduced glutathione + Hydrogen peroxide → Oxidized glutathione + 2 H2O | cytoplasm | - | KAL6755026.1 | -
glutathione:protein-disulfide oxidoreductase | Oxidized glutathione + Protein dithiol ⇌ 2 Reduced glutathione + Protein disulfide | chloroplast | 1.8.4.2 | - | -

Genes: KAL6762300.1, KAL6755026.1

Subsystem: G_Glutathione metabolism